One subsystem of Pseudomonas_putida_KT2440_SEED_model (Fxe/biomodels), a genome-scale metabolic model of Pseudomonas putida KT2440: 14 reactions and 28 genes.
The model file names no subsystems; reactions are grouped by the subsystem or pathway that their identifiers have in BiGG, VMH, KEGG or MetaCyc, so a group may be only a fragment of its pathway.

- H2O + NAD + L-Lactaldehyde <=> NADH + 2 H+ + L-Lactate in the cytosol_0. (S)-lactaldehyde:NAD+ oxidoreductase (EC 1.2.1.-, 1.2.1.21, 1.2.1.22), encoded by PP_5258 or PP_2694.
- 2 Cytochrome c3+ + L-Lactate <=> Pyruvate + 2 H+ + 2 Cytochrome c2+ in the cytosol_0. (S)-Lactate:ferricytochrome-c 2-oxidoreductase (EC 1.1.2.3), encoded by NP_746844.1 or PP_4736.
- 2 Cytochrome c3+ + D-Lactate <=> Pyruvate + 2 H+ + 2 Cytochrome c2+ in the cytosol_0. Lactate ferricytochrome c 2 oxidoreductase (EC 1.1.2.4), encoded by PP_1649 or NP_746845.1 or NP_743806.1.
- H2O + NAD + 2-Oxopropanal <=> NADH + Pyruvate + 2 H+ in the cytosol_0. Pyruvaldehyde:NAD+ oxidoreductase (EC 1.2.1.22, 1.2.1.23, 1.2.1.3), encoded by NP_745738.1.
- H2O + ATP + Pyruvate => Phosphate + AMP + Phosphoenolpyruvate + 3 H+ in the cytosol_0. ATP:pyruvate,water phosphotransferase (EC 2.7.9.2), encoded by PP_2082 or PP_0728 or PP_0729.
- Phosphate + Oxaloacetate + H+ <=> H2O + CO2 + Phosphoenolpyruvate in the cytosol_0. phosphate oxaloacetate carboxy lyase adding phosphatephosphoenolpyruvate forming (EC 4.1.1.31), encoded by NP_743662.1 or PP_1505.
- NAD + D-Lactate <=> NADH + Pyruvate + H+ in the cytosol_0. Lactate NAD plus oxidoreductase (EC 1.1.1.28), encoded by (PP_1649 or NP_743806.1 or NP_746845.1) or (PP_1649 or NP_743806.1 or NP_746845.1).
- H2O + NAD + D-Lactaldehyde <=> NADH + 2 H+ + D-Lactate in the cytosol_0. Lactaldehyde NAD plus 2 oxidoreductase (EC 1.2.1.23), encoded by NP_745738.1.
- PPi + Acetate <=> Phosphate + Acetylphosphate in the cytosol_0. diphosphate acetate phosphotransferase (EC 2.7.2.12), encoded by PP_0999 or NP_743160.1.
- H2O + (R)-S-Lactoylglutathione => GSH + H+ + D-Lactate in the cytosol_0. S Lactoylglutathione hydrolase (EC 3.1.2.6), encoded by NP_746262.1 or PP_4144.
- (R)-S-Lactoylglutathione <=> GSH + 2-Oxopropanal in the cytosol_0. S Lactoylglutathione methylglyoxal lyase isomerizing (EC 4.4.1.5), encoded by NP_745896.1 or PP_3766.
- H2O + Acetyl-CoA + Glyoxalate => CoA + H+ + L-Malate in the cytosol_0. acetyl CoA glyoxylate C acetyltransferase thioester hydrolysing carboxymethyl forming (EC 2.3.3.9, 4.1.3.2), encoded by NP_742523.1 or PP_0356.
- FAD + H+ + L-Malate <=> Oxaloacetate + FADH2 in the cytosol_0. (S)-Malate:(acceptor) oxidoreductase (EC 1.1.5.4), encoded by PP_0751 or NP_742912.1 or NP_743411.3 or PP_1251 or PP_2925 or NP_745069.1.
- NADP + L-Malate => NADPH + CO2 + Pyruvate in the cytosol_0. (S)-Malate:NADP+ oxidoreductase(oxaloacetate-decarboxylating) (EC 1.1.1.40), encoded by PP_5085.

Genes: PP_0751, NP_742912.1, NP_743411.3, PP_1251, PP_2925, NP_745069.1, PP_1649, NP_746845.1, NP_743806.1, NP_745738.1, PP_2082, PP_0728, PP_0729, NP_743662.1, PP_1505, NP_746844.1, PP_4736, PP_5258, PP_2694, PP_0999, NP_743160.1, PP_5085, NP_746262.1, PP_4144, NP_742523.1, PP_0356, NP_745896.1, PP_3766

Subsystem: Pyruvate metabolism